SRR9275565.asm1 (Gibbons-Lab/2021_microbiome_course_data): Threonine and Lysine Metabolism
Organism: an organism or community that the file does not name
17 reactions and 23 genes.
The model file names no subsystems; reactions are grouped by the subsystem or pathway that their identifiers have in BiGG, VMH, KEGG or MetaCyc, so a group may be only a fragment of its pathway.

- Aminoacetone + H+ + NADH <-> 1-Aminopropan-2-ol + NAD+ in the cytosol. Aminopropanol dehydrogenase reversible (EC 1.1.1.75, 2.3.1.37), no gene assigned. Rhea 16517, 16518; KEGG R03759; MetaNetX MNXR95894.
- L-Aspartate + ATP <-> 4-Phospho-L-aspartate + ADP in the cytosol. Aspartate kinase (EC 2.7.2.4), encoded by k141_70_28 or k141_712_131 or k141_775_7. Rhea 23776, 23777; KEGG R00480; MetaNetX MNXR96085.
- L-Aspartate 4-semialdehyde + NADP+ + Phosphate <-> 4-Phospho-L-aspartate + H+ + NADPH in the cytosol. Aspartate-semialdehyde dehydrogenase (EC 1.2.1.11), encoded by k141_350_80. Rhea 24284, 24285; KEGG R02291; MetaNetX MNXR96039.
- L-Allo-threonine + NADP+ <-> L-2-Amino-3-oxobutanoate + H+ + NADPH in the cytosol. L-allo-threonine dehydrogenase (EC 1.1.1.381), encoded by k141_628_122. Rhea 30055, 30056; KEGG R10851; MetaNetX MNXR96121.
- L-Homoserine + NADP+ <-> L-Aspartate 4-semialdehyde + H+ + NADPH in the cytosol. Homoserine dehydrogenase (NADPH) (EC 1.1.1.3), encoded by k141_775_7. Rhea 15761, 15762; KEGG R01775; MetaNetX MNXR100734.
- L-Aspartate 4-semialdehyde + Pyruvate -> 2,3-Dihydrodipicolinate + 2 H2O + H+ in the cytosol. Dihydrodipicolinate synthase, encoded by k141_668_123. Rhea 14845, 14846; MetaNetX MNXR125801.
- 2,3-Dihydrodipicolinate + H+ + NADPH -> NADP+ + 2,3,4,5-Tetrahydrodipicolinate in the cytosol. Dihydrodipicolinate reductase (NADPH) (EC 1.3.1.26), encoded by k141_676_137. MetaNetX MNXR134418.
- H2O + Succinyl-CoA + 2,3,4,5-Tetrahydrodipicolinate -> CoA + N-Succinyl-2-L-amino-6-oxoheptanedioate in the cytosol. Tetrahydrodipicolinate succinylase (EC 2.3.1.117), encoded by k141_1001_15. Rhea 17325, 17326; KEGG R04365; MetaNetX MNXR104806.
- 2-Oxoglutarate + N-Succinyl-LL-2,6-diaminoheptanedioate <-> L-Glutamate + N-Succinyl-2-L-amino-6-oxoheptanedioate in the cytosol. Succinyldiaminopimelate transaminase (EC 2.6.1.17), encoded by k141_1162_65 or k141_350_25 or k141_509_1 or k141_628_129 or k141_676_98 or k141_70_12. Rhea 11960, 11961; KEGG R04475; MetaNetX MNXR104301.
- H2O + L-Threonine O-3-phosphate -> Phosphate + L-Threonine in the periplasm. Phospho-L-threonine phosphatase (periplasmic) (EC 3.1.3), encoded by k141_1162_78. Rhea 30579, 30580; MetaNetX MNXR103332.
- H2O + N-Succinyl-LL-2,6-diaminoheptanedioate -> LL-2,6-Diaminoheptanedioate + Succinate in the cytosol. Succinyl-diaminopimelate desuccinylase (EC 3.5.1.18), encoded by k141_894_62. Rhea 22608, 22609; KEGG R02734; MetaNetX MNXR104300.
- LL-2,6-Diaminoheptanedioate <-> Meso-2,6-Diaminoheptanedioate in the cytosol. Diaminopimelate epimerase (EC 5.1.1.7), encoded by k141_668_221. Rhea 15393, 15394; KEGG R02735; MetaNetX MNXR97143.
- Meso-2,6-Diaminoheptanedioate + H+ -> CO2 + L-Lysine in the cytosol. Diaminopimelate decarboxylase (EC 4.1.1.20), encoded by k141_712_133. Rhea 15101, 15102; KEGG R00451; MetaNetX MNXR97141.
- H+ + L-Lysine -> 1,5-Diaminopentane + CO2 in the cytosol. Lysine decarboxylase (EC 4.1.1.18), encoded by k141_1085_113. Rhea 22352, 22353; KEGG R00462; MetaNetX MNXR101256.
- L-Allo-threonine -> Acetaldehyde + Glycine in the cytosol. L-allo-Threonine Aldolase, encoded by k141_388_185 or k141_524_18.
- H2O + O-Phospho-L-homoserine -> Phosphate + L-Threonine in the cytosol. Threonine synthase (EC 4.2.3.1), encoded by k141_775_9. Rhea 10840, 10841; KEGG R01466; MetaNetX MNXR104846.
- L-Threonine -> Acetaldehyde + Glycine in the cytosol. Threonine aldolase (EC 4.1.2.48, 4.1.2.5), encoded by k141_388_185 or k141_524_18 or k141_726_93. Rhea 19625, 19626; KEGG R00751; MetaNetX MNXR104833.

Genes: k141_350_80, k141_70_28, k141_712_131, k141_775_7, k141_628_122, k141_712_133, k141_668_221, k141_676_137, k141_668_123, k141_1085_113, k141_1162_78, k141_894_62, k141_1162_65, k141_350_25, k141_509_1, k141_628_129, k141_676_98, k141_70_12, k141_1001_15, k141_388_185, k141_524_18, k141_726_93, k141_775_9